One subsystem of 658655.0 (lanl/friendlyNets), a genome-scale metabolic model of Lachnospiraceae bacterium 1_4_56FAA: 3 reactions and 6 genes.
The model file names no subsystems; reactions are grouped by the subsystem or pathway that their identifiers have in BiGG, VMH, KEGG or MetaCyc, so a group may be only a fragment of its pathway.

reaction | equation | compartment | EC | gene rule | PMID
(R,R)-tartrate hydro-lyase (oxaloacetate-forming) | Tartrate -> H2O + Oxaloacetate | cytosol | 4.2.1.32 | EGN34795.1 or EGN34796.1 | -
4-hydroxy-2-oxoglutarate glyoxylate-lyase (pyruvate-forming) | 4-Hydroxy-2-oxoglutarate <-> Pyruvate + Glyoxalate | cytosol | 4.1.3.16, 4.1.3.42 | (EGN38035.1 or EGN38036.1) and (EGN38035.1 or EGN38036.1) | -
2-Phosphoglycolate phosphohydrolase | 2-Phosphoglycolate + H2O -> Glycolate + Phosphate | cytosol | 3.1.3.18 | EGN32142.1 or EGN36296.1 | -

Subsystem: Glyoxylate and dicarboxylate metabolism